One subsystem of Model Exported from COBRA Toolbox (emilpaulitz/PCM), a genome-scale metabolic model of an organism or community that the file does not name: 5926 reactions and 125 genes (part 81 of 225).

2594. photosystem II, EC 1.10.3.9
   2 H2O, water [chloroplast] + 4 H+, proton [chloroplast] + 4 Photon [chloroplast] + 2 Plastoquinone-9 [chloroplast] + 0.00847227 prot_G00024 [chloroplast] + 0.00585607 prot_G00137 [chloroplast] + 0.00852701 prot_G00232 [chloroplast] + 0.0043989 prot_G00284 [chloroplast] + 0.00411388 prot_G00503 [chloroplast] + 0.00354605 prot_G00579 [chloroplast] + 0.00334461 prot_G00816 [chloroplast] + 0.00747528 prot_G01199 [chloroplast] + 0.0106338 prot_G01365 [chloroplast] + 0.0118793 prot_G01575 [chloroplast] + 0.0162694 prot_G01576 [chloroplast] + 0.0033811 prot_G01664 [chloroplast] + 0.0266649 prot_G01696 [chloroplast] + 0.0144323 prot_P56761 [chloroplast] + 0.00342562 prot_P56779 [chloroplast] + 0.00150243 prot_P56781 [chloroplast] + 0.0025454 prot_P56782 [chloroplast] + 0.00239724 prot_P56790 [chloroplast] + 0.00163125 prot_P60129 [chloroplast] + 0.00139477 prot_P61839 [chloroplast] + 0.00161446 prot_P62095 [chloroplast] + 0.00152104 prot_P62100 [chloroplast] + 0.00138054 prot_P62109 [chloroplast] + 0.00172321 prot_P62113 [chloroplast] -> O2, oxygen [chloroplast] + 4 H+, proton [thylakoidLumen] + 2 Plastoquinol-9 [chloroplast]
   Genes: ATTanz_1_CG10110 and ATTanz_1_CG10590 and ATTanz_1_CG10730 and ATTanz_1_CG11260 and ATTanz_1_1G15490 and ATTanz_1_1G42390 and ATTanz_1_1G59910 and ATTanz_1_1G70640 and ATTanz_1_2G14190 and ATTanz_1_2G29960 and ATTanz_1_3G30260 and ATTanz_1_4G14150 and ATTanz_1_5G66040 and AtCg00070 and AtCg00080 and AtCg00220 and AtCg00270 and AtCg00300 and AtCg00550 and AtCg00560 and AtCg00570 and AtCg00580 and AtCg00690 and AtCg00700
   KEGG R09503; MetaNetX MNXR112923

2595. photosystem II, EC 1.10.3.9
   2 H2O, water [chloroplast] + 4 H+, proton [chloroplast] + 4 Photon [chloroplast] + 2 Plastoquinone-9 [chloroplast] + 0.00847227 prot_G00024 [chloroplast] + 0.00585607 prot_G00137 [chloroplast] + 0.00852701 prot_G00232 [chloroplast] + 0.0043989 prot_G00284 [chloroplast] + 0.00411388 prot_G00503 [chloroplast] + 0.00354605 prot_G00579 [chloroplast] + 0.00334461 prot_G00816 [chloroplast] + 0.00747528 prot_G01199 [chloroplast] + 0.0106338 prot_G01365 [chloroplast] + 0.0162694 prot_G01576 [chloroplast] + 0.0106965 prot_G01588 [chloroplast] + 0.0033811 prot_G01740 [chloroplast] + 0.014829 prot_G01779 [chloroplast] + 0.0144323 prot_P56761 [chloroplast] + 0.00342562 prot_P56779 [chloroplast] + 0.00150243 prot_P56781 [chloroplast] + 0.0025454 prot_P56782 [chloroplast] + 0.00239724 prot_P56790 [chloroplast] + 0.00163125 prot_P60129 [chloroplast] + 0.00139477 prot_P61839 [chloroplast] + 0.00161446 prot_P62095 [chloroplast] + 0.00152104 prot_P62100 [chloroplast] + 0.00138054 prot_P62109 [chloroplast] + 0.00172321 prot_P62113 [chloroplast] -> O2, oxygen [chloroplast] + 4 H+, proton [thylakoidLumen] + 2 Plastoquinol-9 [chloroplast]
   Genes: ATTanz_1_CG10360 and ATTanz_1_CG10430 and ATTanz_1_CG10730 and ATTanz_1_CG11160 and ATTanz_1_1G15490 and ATTanz_1_1G42390 and ATTanz_1_1G59910 and ATTanz_1_1G70640 and ATTanz_1_2G14190 and ATTanz_1_2G29960 and ATTanz_1_3G30260 and ATTanz_1_4G14150 and ATTanz_1_5G66040 and AtCg00070 and AtCg00080 and AtCg00220 and AtCg00270 and AtCg00300 and AtCg00550 and AtCg00560 and AtCg00570 and AtCg00580 and AtCg00690 and AtCg00700
   KEGG R09503; MetaNetX MNXR112923

2596. photosystem II, EC 1.10.3.9
   2 H2O, water [chloroplast] + 4 H+, proton [chloroplast] + 4 Photon [chloroplast] + 2 Plastoquinone-9 [chloroplast] + 0.00847227 prot_G00024 [chloroplast] + 0.00585607 prot_G00137 [chloroplast] + 0.00852701 prot_G00232 [chloroplast] + 0.0043989 prot_G00284 [chloroplast] + 0.00411388 prot_G00503 [chloroplast] + 0.00354605 prot_G00579 [chloroplast] + 0.00334461 prot_G00816 [chloroplast] + 0.00747528 prot_G01199 [chloroplast] + 0.0106338 prot_G01365 [chloroplast] + 0.0162694 prot_G01576 [chloroplast] + 0.0266649 prot_G01619 [chloroplast] + 0.0033811 prot_G01664 [chloroplast] + 0.0118793 prot_G01706 [chloroplast] + 0.0144323 prot_P56761 [chloroplast] + 0.00342562 prot_P56779 [chloroplast] + 0.00150243 prot_P56781 [chloroplast] + 0.0025454 prot_P56782 [chloroplast] + 0.00239724 prot_P56790 [chloroplast] + 0.00163125 prot_P60129 [chloroplast] + 0.00139477 prot_P61839 [chloroplast] + 0.00161446 prot_P62095 [chloroplast] + 0.00152104 prot_P62100 [chloroplast] + 0.00138054 prot_P62109 [chloroplast] + 0.00172321 prot_P62113 [chloroplast] -> O2, oxygen [chloroplast] + 4 H+, proton [thylakoidLumen] + 2 Plastoquinol-9 [chloroplast]
   Genes: ATTanz_1_CG10190 and ATTanz_1_CG10500 and ATTanz_1_CG10730 and ATTanz_1_CG11260 and ATTanz_1_1G15490 and ATTanz_1_1G42390 and ATTanz_1_1G59910 and ATTanz_1_1G70640 and ATTanz_1_2G14190 and ATTanz_1_2G29960 and ATTanz_1_3G30260 and ATTanz_1_4G14150 and ATTanz_1_5G66040 and AtCg00070 and AtCg00080 and AtCg00220 and AtCg00270 and AtCg00300 and AtCg00550 and AtCg00560 and AtCg00570 and AtCg00580 and AtCg00690 and AtCg00700
   KEGG R09503; MetaNetX MNXR112923

2597. photosystem II, EC 1.10.3.9
   2 H2O, water [chloroplast] + 4 H+, proton [chloroplast] + 4 Photon [chloroplast] + 2 Plastoquinone-9 [chloroplast] + 0.00847227 prot_G00024 [chloroplast] + 0.00585607 prot_G00137 [chloroplast] + 0.00852701 prot_G00232 [chloroplast] + 0.0043989 prot_G00284 [chloroplast] + 0.00411388 prot_G00503 [chloroplast] + 0.00354605 prot_G00579 [chloroplast] + 0.00334461 prot_G00816 [chloroplast] + 0.00747528 prot_G01199 [chloroplast] + 0.0106338 prot_G01365 [chloroplast] + 0.0118793 prot_G01575 [chloroplast] + 0.0170967 prot_G01601 [chloroplast] + 0.0266649 prot_G01619 [chloroplast] + 0.0033811 prot_G01636 [chloroplast] + 0.0144323 prot_P56761 [chloroplast] + 0.00342562 prot_P56779 [chloroplast] + 0.00150243 prot_P56781 [chloroplast] + 0.0025454 prot_P56782 [chloroplast] + 0.00239724 prot_P56790 [chloroplast] + 0.00163125 prot_P60129 [chloroplast] + 0.00139477 prot_P61839 [chloroplast] + 0.00161446 prot_P62095 [chloroplast] + 0.00152104 prot_P62100 [chloroplast] + 0.00138054 prot_P62109 [chloroplast] + 0.00172321 prot_P62113 [chloroplast] -> O2, oxygen [chloroplast] + 4 H+, proton [thylakoidLumen] + 2 Plastoquinol-9 [chloroplast]
   Genes: ATTanz_1_CG10110 and ATTanz_1_CG10500 and ATTanz_1_CG11030 and ATTanz_1_CG11040 and ATTanz_1_1G15490 and ATTanz_1_1G42390 and ATTanz_1_1G59910 and ATTanz_1_1G70640 and ATTanz_1_2G14190 and ATTanz_1_2G29960 and ATTanz_1_3G30260 and ATTanz_1_4G14150 and ATTanz_1_5G66040 and AtCg00070 and AtCg00080 and AtCg00220 and AtCg00270 and AtCg00300 and AtCg00550 and AtCg00560 and AtCg00570 and AtCg00580 and AtCg00690 and AtCg00700
   KEGG R09503; MetaNetX MNXR112923

2598. photosystem II, EC 1.10.3.9
   2 H2O, water [chloroplast] + 4 H+, proton [chloroplast] + 4 Photon [chloroplast] + 2 Plastoquinone-9 [chloroplast] + 0.00847227 prot_G00024 [chloroplast] + 0.00585607 prot_G00137 [chloroplast] + 0.00852701 prot_G00232 [chloroplast] + 0.0043989 prot_G00284 [chloroplast] + 0.00411388 prot_G00503 [chloroplast] + 0.00354605 prot_G00579 [chloroplast] + 0.00334461 prot_G00816 [chloroplast] + 0.00747528 prot_G01199 [chloroplast] + 0.0106338 prot_G01365 [chloroplast] + 0.0162694 prot_G01576 [chloroplast] + 0.0106965 prot_G01588 [chloroplast] + 0.0033811 prot_G01636 [chloroplast] + 0.0266649 prot_G01698 [chloroplast] + 0.0144323 prot_P56761 [chloroplast] + 0.00342562 prot_P56779 [chloroplast] + 0.00150243 prot_P56781 [chloroplast] + 0.0025454 prot_P56782 [chloroplast] + 0.00239724 prot_P56790 [chloroplast] + 0.00163125 prot_P60129 [chloroplast] + 0.00139477 prot_P61839 [chloroplast] + 0.00161446 prot_P62095 [chloroplast] + 0.00152104 prot_P62100 [chloroplast] + 0.00138054 prot_P62109 [chloroplast] + 0.00172321 prot_P62113 [chloroplast] -> O2, oxygen [chloroplast] + 4 H+, proton [thylakoidLumen] + 2 Plastoquinol-9 [chloroplast]
   Genes: ATTanz_1_CG10360 and ATTanz_1_CG10540 and ATTanz_1_CG10730 and ATTanz_1_CG11040 and ATTanz_1_1G15490 and ATTanz_1_1G42390 and ATTanz_1_1G59910 and ATTanz_1_1G70640 and ATTanz_1_2G14190 and ATTanz_1_2G29960 and ATTanz_1_3G30260 and ATTanz_1_4G14150 and ATTanz_1_5G66040 and AtCg00070 and AtCg00080 and AtCg00220 and AtCg00270 and AtCg00300 and AtCg00550 and AtCg00560 and AtCg00570 and AtCg00580 and AtCg00690 and AtCg00700
   KEGG R09503; MetaNetX MNXR112923

2599. photosystem II, EC 1.10.3.9
   2 H2O, water [chloroplast] + 4 H+, proton [chloroplast] + 4 Photon [chloroplast] + 2 Plastoquinone-9 [chloroplast] + 0.00847227 prot_G00024 [chloroplast] + 0.00585607 prot_G00137 [chloroplast] + 0.00852701 prot_G00232 [chloroplast] + 0.0043989 prot_G00284 [chloroplast] + 0.00411388 prot_G00503 [chloroplast] + 0.00354605 prot_G00579 [chloroplast] + 0.00334461 prot_G00816 [chloroplast] + 0.00747528 prot_G01199 [chloroplast] + 0.0106338 prot_G01365 [chloroplast] + 0.0033811 prot_G01568 [chloroplast] + 0.0118793 prot_G01589 [chloroplast] + 0.0266649 prot_G01619 [chloroplast] + 0.0170967 prot_G01639 [chloroplast] + 0.0144323 prot_P56761 [chloroplast] + 0.00342562 prot_P56779 [chloroplast] + 0.00150243 prot_P56781 [chloroplast] + 0.0025454 prot_P56782 [chloroplast] + 0.00239724 prot_P56790 [chloroplast] + 0.00163125 prot_P60129 [chloroplast] + 0.00139477 prot_P61839 [chloroplast] + 0.00161446 prot_P62095 [chloroplast] + 0.00152104 prot_P62100 [chloroplast] + 0.00138054 prot_P62109 [chloroplast] + 0.00172321 prot_P62113 [chloroplast] -> O2, oxygen [chloroplast] + 4 H+, proton [thylakoidLumen] + 2 Plastoquinol-9 [chloroplast]
   Genes: ATTanz_1_CG10300 and ATTanz_1_CG10500 and ATTanz_1_CG10930 and ATTanz_1_CG10940 and ATTanz_1_1G15490 and ATTanz_1_1G42390 and ATTanz_1_1G59910 and ATTanz_1_1G70640 and ATTanz_1_2G14190 and ATTanz_1_2G29960 and ATTanz_1_3G30260 and ATTanz_1_4G14150 and ATTanz_1_5G66040 and AtCg00070 and AtCg00080 and AtCg00220 and AtCg00270 and AtCg00300 and AtCg00550 and AtCg00560 and AtCg00570 and AtCg00580 and AtCg00690 and AtCg00700
   KEGG R09503; MetaNetX MNXR112923

2600. photosystem II, EC 1.10.3.9
   2 H2O, water [chloroplast] + 4 H+, proton [chloroplast] + 4 Photon [chloroplast] + 2 Plastoquinone-9 [chloroplast] + 0.00847227 prot_G00024 [chloroplast] + 0.00585607 prot_G00137 [chloroplast] + 0.00852701 prot_G00232 [chloroplast] + 0.0043989 prot_G00284 [chloroplast] + 0.00411388 prot_G00503 [chloroplast] + 0.00354605 prot_G00579 [chloroplast] + 0.00334461 prot_G00816 [chloroplast] + 0.00747528 prot_G01199 [chloroplast] + 0.0106338 prot_G01365 [chloroplast] + 0.0162694 prot_G01576 [chloroplast] + 0.0266649 prot_G01696 [chloroplast] + 0.0118793 prot_G01706 [chloroplast] + 0.0033811 prot_G01740 [chloroplast] + 0.0144323 prot_P56761 [chloroplast] + 0.00342562 prot_P56779 [chloroplast] + 0.00150243 prot_P56781 [chloroplast] + 0.0025454 prot_P56782 [chloroplast] + 0.00239724 prot_P56790 [chloroplast] + 0.00163125 prot_P60129 [chloroplast] + 0.00139477 prot_P61839 [chloroplast] + 0.00161446 prot_P62095 [chloroplast] + 0.00152104 prot_P62100 [chloroplast] + 0.00138054 prot_P62109 [chloroplast] + 0.00172321 prot_P62113 [chloroplast] -> O2, oxygen [chloroplast] + 4 H+, proton [thylakoidLumen] + 2 Plastoquinol-9 [chloroplast]
   Genes: ATTanz_1_CG10190 and ATTanz_1_CG10590 and ATTanz_1_CG10730 and ATTanz_1_CG11160 and ATTanz_1_1G15490 and ATTanz_1_1G42390 and ATTanz_1_1G59910 and ATTanz_1_1G70640 and ATTanz_1_2G14190 and ATTanz_1_2G29960 and ATTanz_1_3G30260 and ATTanz_1_4G14150 and ATTanz_1_5G66040 and AtCg00070 and AtCg00080 and AtCg00220 and AtCg00270 and AtCg00300 and AtCg00550 and AtCg00560 and AtCg00570 and AtCg00580 and AtCg00690 and AtCg00700
   KEGG R09503; MetaNetX MNXR112923

2601. photosystem II, EC 1.10.3.9
   2 H2O, water [chloroplast] + 4 H+, proton [chloroplast] + 4 Photon [chloroplast] + 2 Plastoquinone-9 [chloroplast] + 0.00847227 prot_G00024 [chloroplast] + 0.00585607 prot_G00137 [chloroplast] + 0.00852701 prot_G00232 [chloroplast] + 0.0043989 prot_G00284 [chloroplast] + 0.00411388 prot_G00503 [chloroplast] + 0.00354605 prot_G00579 [chloroplast] + 0.00334461 prot_G00816 [chloroplast] + 0.00747528 prot_G01199 [chloroplast] + 0.0106338 prot_G01365 [chloroplast] + 0.0033811 prot_G01568 [chloroplast] + 0.0118793 prot_G01575 [chloroplast] + 0.0170967 prot_G01601 [chloroplast] + 0.0266649 prot_G01696 [chloroplast] + 0.0144323 prot_P56761 [chloroplast] + 0.00342562 prot_P56779 [chloroplast] + 0.00150243 prot_P56781 [chloroplast] + 0.0025454 prot_P56782 [chloroplast] + 0.00239724 prot_P56790 [chloroplast] + 0.00163125 prot_P60129 [chloroplast] + 0.00139477 prot_P61839 [chloroplast] + 0.00161446 prot_P62095 [chloroplast] + 0.00152104 prot_P62100 [chloroplast] + 0.00138054 prot_P62109 [chloroplast] + 0.00172321 prot_P62113 [chloroplast] -> O2, oxygen [chloroplast] + 4 H+, proton [thylakoidLumen] + 2 Plastoquinol-9 [chloroplast]
   Genes: ATTanz_1_CG10110 and ATTanz_1_CG10590 and ATTanz_1_CG10940 and ATTanz_1_CG11030 and ATTanz_1_1G15490 and ATTanz_1_1G42390 and ATTanz_1_1G59910 and ATTanz_1_1G70640 and ATTanz_1_2G14190 and ATTanz_1_2G29960 and ATTanz_1_3G30260 and ATTanz_1_4G14150 and ATTanz_1_5G66040 and AtCg00070 and AtCg00080 and AtCg00220 and AtCg00270 and AtCg00300 and AtCg00550 and AtCg00560 and AtCg00570 and AtCg00580 and AtCg00690 and AtCg00700
   KEGG R09503; MetaNetX MNXR112923

2602. photosystem II, EC 1.10.3.9
   2 H2O, water [chloroplast] + 4 H+, proton [chloroplast] + 4 Photon [chloroplast] + 2 Plastoquinone-9 [chloroplast] + 0.00847227 prot_G00024 [chloroplast] + 0.00585607 prot_G00137 [chloroplast] + 0.00852701 prot_G00232 [chloroplast] + 0.0043989 prot_G00284 [chloroplast] + 0.00411388 prot_G00503 [chloroplast] + 0.00354605 prot_G00579 [chloroplast] + 0.00334461 prot_G00816 [chloroplast] + 0.00721216 prot_G01079 [chloroplast] + 0.0106338 prot_G01365 [chloroplast] + 0.0106965 prot_G01588 [chloroplast] + 0.0033811 prot_G01684 [chloroplast] + 0.0167511 prot_G01767 [chloroplast] + 0.014829 prot_G01779 [chloroplast] + 0.0144323 prot_P56761 [chloroplast] + 0.00342562 prot_P56779 [chloroplast] + 0.00150243 prot_P56781 [chloroplast] + 0.0025454 prot_P56782 [chloroplast] + 0.00239724 prot_P56790 [chloroplast] + 0.00163125 prot_P60129 [chloroplast] + 0.00139477 prot_P61839 [chloroplast] + 0.00161446 prot_P62095 [chloroplast] + 0.00152104 prot_P62100 [chloroplast] + 0.00138054 prot_P62109 [chloroplast] + 0.00172321 prot_P62113 [chloroplast] -> O2, oxygen [chloroplast] + 4 H+, proton [thylakoidLumen] + 2 Plastoquinol-9 [chloroplast]
   Genes: ATTanz_1_CG10360 and ATTanz_1_CG10430 and ATTanz_1_CG11350 and ATTanz_1_CG11570 and ATTanz_1_1G15490 and ATTanz_1_1G42390 and ATTanz_1_1G59910 and ATTanz_1_1G70640 and ATTanz_1_2G14190 and ATTanz_1_2G29960 and ATTanz_1_3G30260 and ATTanz_1_4G28350 and ATTanz_1_5G66040 and AtCg00070 and AtCg00080 and AtCg00220 and AtCg00270 and AtCg00300 and AtCg00550 and AtCg00560 and AtCg00570 and AtCg00580 and AtCg00690 and AtCg00700
   KEGG R09503; MetaNetX MNXR112923

2603. photosystem II, EC 1.10.3.9
   2 H2O, water [chloroplast] + 4 H+, proton [chloroplast] + 4 Photon [chloroplast] + 2 Plastoquinone-9 [chloroplast] + 0.00847227 prot_G00024 [chloroplast] + 0.00585607 prot_G00137 [chloroplast] + 0.00852701 prot_G00232 [chloroplast] + 0.0043989 prot_G00284 [chloroplast] + 0.00411388 prot_G00503 [chloroplast] + 0.00354605 prot_G00579 [chloroplast] + 0.00334461 prot_G00816 [chloroplast] + 0.00747528 prot_G01199 [chloroplast] + 0.0106338 prot_G01365 [chloroplast] + 0.0118793 prot_G01575 [chloroplast] + 0.0033811 prot_G01636 [chloroplast] + 0.0170967 prot_G01639 [chloroplast] + 0.0266649 prot_G01696 [chloroplast] + 0.0144323 prot_P56761 [chloroplast] + 0.00342562 prot_P56779 [chloroplast] + 0.00150243 prot_P56781 [chloroplast] + 0.0025454 prot_P56782 [chloroplast] + 0.00239724 prot_P56790 [chloroplast] + 0.00163125 prot_P60129 [chloroplast] + 0.00139477 prot_P61839 [chloroplast] + 0.00161446 prot_P62095 [chloroplast] + 0.00152104 prot_P62100 [chloroplast] + 0.00138054 prot_P62109 [chloroplast] + 0.00172321 prot_P62113 [chloroplast] -> O2, oxygen [chloroplast] + 4 H+, proton [thylakoidLumen] + 2 Plastoquinol-9 [chloroplast]
   Genes: ATTanz_1_CG10110 and ATTanz_1_CG10590 and ATTanz_1_CG10930 and ATTanz_1_CG11040 and ATTanz_1_1G15490 and ATTanz_1_1G42390 and ATTanz_1_1G59910 and ATTanz_1_1G70640 and ATTanz_1_2G14190 and ATTanz_1_2G29960 and ATTanz_1_3G30260 and ATTanz_1_4G14150 and ATTanz_1_5G66040 and AtCg00070 and AtCg00080 and AtCg00220 and AtCg00270 and AtCg00300 and AtCg00550 and AtCg00560 and AtCg00570 and AtCg00580 and AtCg00690 and AtCg00700
   KEGG R09503; MetaNetX MNXR112923

2604. photosystem II, EC 1.10.3.9
   2 H2O, water [chloroplast] + 4 H+, proton [chloroplast] + 4 Photon [chloroplast] + 2 Plastoquinone-9 [chloroplast] + 0.00847227 prot_G00024 [chloroplast] + 0.00585607 prot_G00137 [chloroplast] + 0.00852701 prot_G00232 [chloroplast] + 0.0043989 prot_G00284 [chloroplast] + 0.00411388 prot_G00503 [chloroplast] + 0.00354605 prot_G00579 [chloroplast] + 0.00334461 prot_G00816 [chloroplast] + 0.00747528 prot_G01199 [chloroplast] + 0.0106338 prot_G01365 [chloroplast] + 0.0033811 prot_G01568 [chloroplast] + 0.0266649 prot_G01698 [chloroplast] + 0.0170967 prot_G01717 [chloroplast] + 0.0118793 prot_G01726 [chloroplast] + 0.0144323 prot_P56761 [chloroplast] + 0.00342562 prot_P56779 [chloroplast] + 0.00150243 prot_P56781 [chloroplast] + 0.0025454 prot_P56782 [chloroplast] + 0.00239724 prot_P56790 [chloroplast] + 0.00163125 prot_P60129 [chloroplast] + 0.00139477 prot_P61839 [chloroplast] + 0.00161446 prot_P62095 [chloroplast] + 0.00152104 prot_P62100 [chloroplast] + 0.00138054 prot_P62109 [chloroplast] + 0.00172321 prot_P62113 [chloroplast] -> O2, oxygen [chloroplast] + 4 H+, proton [thylakoidLumen] + 2 Plastoquinol-9 [chloroplast]
   Genes: ATTanz_1_CG10040 and ATTanz_1_CG10540 and ATTanz_1_CG10940 and ATTanz_1_CG11150 and ATTanz_1_1G15490 and ATTanz_1_1G42390 and ATTanz_1_1G59910 and ATTanz_1_1G70640 and ATTanz_1_2G14190 and ATTanz_1_2G29960 and ATTanz_1_3G30260 and ATTanz_1_4G14150 and ATTanz_1_5G66040 and AtCg00070 and AtCg00080 and AtCg00220 and AtCg00270 and AtCg00300 and AtCg00550 and AtCg00560 and AtCg00570 and AtCg00580 and AtCg00690 and AtCg00700
   KEGG R09503; MetaNetX MNXR112923

2605. photosystem II, EC 1.10.3.9
   2 H2O, water [chloroplast] + 4 H+, proton [chloroplast] + 4 Photon [chloroplast] + 2 Plastoquinone-9 [chloroplast] + 0.00847227 prot_G00024 [chloroplast] + 0.00585607 prot_G00137 [chloroplast] + 0.00852701 prot_G00232 [chloroplast] + 0.0043989 prot_G00284 [chloroplast] + 0.00411388 prot_G00503 [chloroplast] + 0.00354605 prot_G00579 [chloroplast] + 0.00334461 prot_G00816 [chloroplast] + 0.00747528 prot_G01199 [chloroplast] + 0.0106338 prot_G01365 [chloroplast] + 0.0170967 prot_G01639 [chloroplast] + 0.0266649 prot_G01698 [chloroplast] + 0.0118793 prot_G01726 [chloroplast] + 0.0033811 prot_G01740 [chloroplast] + 0.0144323 prot_P56761 [chloroplast] + 0.00342562 prot_P56779 [chloroplast] + 0.00150243 prot_P56781 [chloroplast] + 0.0025454 prot_P56782 [chloroplast] + 0.00239724 prot_P56790 [chloroplast] + 0.00163125 prot_P60129 [chloroplast] + 0.00139477 prot_P61839 [chloroplast] + 0.00161446 prot_P62095 [chloroplast] + 0.00152104 prot_P62100 [chloroplast] + 0.00138054 prot_P62109 [chloroplast] + 0.00172321 prot_P62113 [chloroplast] -> O2, oxygen [chloroplast] + 4 H+, proton [thylakoidLumen] + 2 Plastoquinol-9 [chloroplast]
   Genes: ATTanz_1_CG10040 and ATTanz_1_CG10540 and ATTanz_1_CG10930 and ATTanz_1_CG11160 and ATTanz_1_1G15490 and ATTanz_1_1G42390 and ATTanz_1_1G59910 and ATTanz_1_1G70640 and ATTanz_1_2G14190 and ATTanz_1_2G29960 and ATTanz_1_3G30260 and ATTanz_1_4G14150 and ATTanz_1_5G66040 and AtCg00070 and AtCg00080 and AtCg00220 and AtCg00270 and AtCg00300 and AtCg00550 and AtCg00560 and AtCg00570 and AtCg00580 and AtCg00690 and AtCg00700
   KEGG R09503; MetaNetX MNXR112923

2606. photosystem II, EC 1.10.3.9
   2 H2O, water [chloroplast] + 4 H+, proton [chloroplast] + 4 Photon [chloroplast] + 2 Plastoquinone-9 [chloroplast] + 0.00847227 prot_G00024 [chloroplast] + 0.00585607 prot_G00137 [chloroplast] + 0.00852701 prot_G00232 [chloroplast] + 0.0043989 prot_G00284 [chloroplast] + 0.00411388 prot_G00503 [chloroplast] + 0.00354605 prot_G00579 [chloroplast] + 0.00334461 prot_G00816 [chloroplast] + 0.00747528 prot_G01199 [chloroplast] + 0.0106338 prot_G01365 [chloroplast] + 0.0162694 prot_G01576 [chloroplast] + 0.0266649 prot_G01698 [chloroplast] + 0.0118793 prot_G01726 [chloroplast] + 0.0033811 prot_G01765 [chloroplast] + 0.0144323 prot_P56761 [chloroplast] + 0.00342562 prot_P56779 [chloroplast] + 0.00150243 prot_P56781 [chloroplast] + 0.0025454 prot_P56782 [chloroplast] + 0.00239724 prot_P56790 [chloroplast] + 0.00163125 prot_P60129 [chloroplast] + 0.00139477 prot_P61839 [chloroplast] + 0.00161446 prot_P62095 [chloroplast] + 0.00152104 prot_P62100 [chloroplast] + 0.00138054 prot_P62109 [chloroplast] + 0.00172321 prot_P62113 [chloroplast] -> O2, oxygen [chloroplast] + 4 H+, proton [thylakoidLumen] + 2 Plastoquinol-9 [chloroplast]
   Genes: ATTanz_1_CG10040 and ATTanz_1_CG10540 and ATTanz_1_CG10730 and ATTanz_1_CG11360 and ATTanz_1_1G15490 and ATTanz_1_1G42390 and ATTanz_1_1G59910 and ATTanz_1_1G70640 and ATTanz_1_2G14190 and ATTanz_1_2G29960 and ATTanz_1_3G30260 and ATTanz_1_4G14150 and ATTanz_1_5G66040 and AtCg00070 and AtCg00080 and AtCg00220 and AtCg00270 and AtCg00300 and AtCg00550 and AtCg00560 and AtCg00570 and AtCg00580 and AtCg00690 and AtCg00700
   KEGG R09503; MetaNetX MNXR112923

2607. photosystem II, EC 1.10.3.9
   2 H2O, water [chloroplast] + 4 H+, proton [chloroplast] + 4 Photon [chloroplast] + 2 Plastoquinone-9 [chloroplast] + 0.00847227 prot_G00024 [chloroplast] + 0.00585607 prot_G00137 [chloroplast] + 0.00852701 prot_G00232 [chloroplast] + 0.0043989 prot_G00284 [chloroplast] + 0.00411388 prot_G00503 [chloroplast] + 0.00354605 prot_G00579 [chloroplast] + 0.00334461 prot_G00816 [chloroplast] + 0.00747528 prot_G01199 [chloroplast] + 0.0106338 prot_G01365 [chloroplast] + 0.0033811 prot_G01568 [chloroplast] + 0.0106965 prot_G01588 [chloroplast] + 0.0170967 prot_G01639 [chloroplast] + 0.014829 prot_G01779 [chloroplast] + 0.0144323 prot_P56761 [chloroplast] + 0.00342562 prot_P56779 [chloroplast] + 0.00150243 prot_P56781 [chloroplast] + 0.0025454 prot_P56782 [chloroplast] + 0.00239724 prot_P56790 [chloroplast] + 0.00163125 prot_P60129 [chloroplast] + 0.00139477 prot_P61839 [chloroplast] + 0.00161446 prot_P62095 [chloroplast] + 0.00152104 prot_P62100 [chloroplast] + 0.00138054 prot_P62109 [chloroplast] + 0.00172321 prot_P62113 [chloroplast] -> O2, oxygen [chloroplast] + 4 H+, proton [thylakoidLumen] + 2 Plastoquinol-9 [chloroplast]
   Genes: ATTanz_1_CG10360 and ATTanz_1_CG10430 and ATTanz_1_CG10930 and ATTanz_1_CG10940 and ATTanz_1_1G15490 and ATTanz_1_1G42390 and ATTanz_1_1G59910 and ATTanz_1_1G70640 and ATTanz_1_2G14190 and ATTanz_1_2G29960 and ATTanz_1_3G30260 and ATTanz_1_4G14150 and ATTanz_1_5G66040 and AtCg00070 and AtCg00080 and AtCg00220 and AtCg00270 and AtCg00300 and AtCg00550 and AtCg00560 and AtCg00570 and AtCg00580 and AtCg00690 and AtCg00700
   KEGG R09503; MetaNetX MNXR112923

2608. photosystem II, EC 1.10.3.9
   2 H2O, water [chloroplast] + 4 H+, proton [chloroplast] + 4 Photon [chloroplast] + 2 Plastoquinone-9 [chloroplast] + 0.00847227 prot_G00024 [chloroplast] + 0.00585607 prot_G00137 [chloroplast] + 0.00852701 prot_G00232 [chloroplast] + 0.0043989 prot_G00284 [chloroplast] + 0.00411388 prot_G00503 [chloroplast] + 0.00354605 prot_G00579 [chloroplast] + 0.00334461 prot_G00816 [chloroplast] + 0.00747528 prot_G01199 [chloroplast] + 0.0106338 prot_G01365 [chloroplast] + 0.0162694 prot_G01576 [chloroplast] + 0.0118793 prot_G01589 [chloroplast] + 0.0033811 prot_G01636 [chloroplast] + 0.0266649 prot_G01696 [chloroplast] + 0.0144323 prot_P56761 [chloroplast] + 0.00342562 prot_P56779 [chloroplast] + 0.00150243 prot_P56781 [chloroplast] + 0.0025454 prot_P56782 [chloroplast] + 0.00239724 prot_P56790 [chloroplast] + 0.00163125 prot_P60129 [chloroplast] + 0.00139477 prot_P61839 [chloroplast] + 0.00161446 prot_P62095 [chloroplast] + 0.00152104 prot_P62100 [chloroplast] + 0.00138054 prot_P62109 [chloroplast] + 0.00172321 prot_P62113 [chloroplast] -> O2, oxygen [chloroplast] + 4 H+, proton [thylakoidLumen] + 2 Plastoquinol-9 [chloroplast]
   Genes: ATTanz_1_CG10300 and ATTanz_1_CG10590 and ATTanz_1_CG10730 and ATTanz_1_CG11040 and ATTanz_1_1G15490 and ATTanz_1_1G42390 and ATTanz_1_1G59910 and ATTanz_1_1G70640 and ATTanz_1_2G14190 and ATTanz_1_2G29960 and ATTanz_1_3G30260 and ATTanz_1_4G14150 and ATTanz_1_5G66040 and AtCg00070 and AtCg00080 and AtCg00220 and AtCg00270 and AtCg00300 and AtCg00550 and AtCg00560 and AtCg00570 and AtCg00580 and AtCg00690 and AtCg00700
   KEGG R09503; MetaNetX MNXR112923

2609. photosystem II, EC 1.10.3.9
   2 H2O, water [chloroplast] + 4 H+, proton [chloroplast] + 4 Photon [chloroplast] + 2 Plastoquinone-9 [chloroplast] + 0.00847227 prot_G00024 [chloroplast] + 0.00585607 prot_G00137 [chloroplast] + 0.00852701 prot_G00232 [chloroplast] + 0.0043989 prot_G00284 [chloroplast] + 0.00411388 prot_G00503 [chloroplast] + 0.00354605 prot_G00579 [chloroplast] + 0.00334461 prot_G00816 [chloroplast] + 0.00747528 prot_G01199 [chloroplast] + 0.0106338 prot_G01365 [chloroplast] + 0.0033811 prot_G01568 [chloroplast] + 0.0170967 prot_G01601 [chloroplast] + 0.0266649 prot_G01619 [chloroplast] + 0.0118793 prot_G01706 [chloroplast] + 0.0144323 prot_P56761 [chloroplast] + 0.00342562 prot_P56779 [chloroplast] + 0.00150243 prot_P56781 [chloroplast] + 0.0025454 prot_P56782 [chloroplast] + 0.00239724 prot_P56790 [chloroplast] + 0.00163125 prot_P60129 [chloroplast] + 0.00139477 prot_P61839 [chloroplast] + 0.00161446 prot_P62095 [chloroplast] + 0.00152104 prot_P62100 [chloroplast] + 0.00138054 prot_P62109 [chloroplast] + 0.00172321 prot_P62113 [chloroplast] -> O2, oxygen [chloroplast] + 4 H+, proton [thylakoidLumen] + 2 Plastoquinol-9 [chloroplast]
   Genes: ATTanz_1_CG10190 and ATTanz_1_CG10500 and ATTanz_1_CG10940 and ATTanz_1_CG11030 and ATTanz_1_1G15490 and ATTanz_1_1G42390 and ATTanz_1_1G59910 and ATTanz_1_1G70640 and ATTanz_1_2G14190 and ATTanz_1_2G29960 and ATTanz_1_3G30260 and ATTanz_1_4G14150 and ATTanz_1_5G66040 and AtCg00070 and AtCg00080 and AtCg00220 and AtCg00270 and AtCg00300 and AtCg00550 and AtCg00560 and AtCg00570 and AtCg00580 and AtCg00690 and AtCg00700
   KEGG R09503; MetaNetX MNXR112923

2610. photosystem II, EC 1.10.3.9
   2 H2O, water [chloroplast] + 4 H+, proton [chloroplast] + 4 Photon [chloroplast] + 2 Plastoquinone-9 [chloroplast] + 0.00847227 prot_G00024 [chloroplast] + 0.00585607 prot_G00137 [chloroplast] + 0.00852701 prot_G00232 [chloroplast] + 0.0043989 prot_G00284 [chloroplast] + 0.00411388 prot_G00503 [chloroplast] + 0.00354605 prot_G00579 [chloroplast] + 0.00334461 prot_G00816 [chloroplast] + 0.00747528 prot_G01199 [chloroplast] + 0.0106338 prot_G01365 [chloroplast] + 0.0266649 prot_G01619 [chloroplast] + 0.0033811 prot_G01636 [chloroplast] + 0.0170967 prot_G01639 [chloroplast] + 0.0118793 prot_G01706 [chloroplast] + 0.0144323 prot_P56761 [chloroplast] + 0.00342562 prot_P56779 [chloroplast] + 0.00150243 prot_P56781 [chloroplast] + 0.0025454 prot_P56782 [chloroplast] + 0.00239724 prot_P56790 [chloroplast] + 0.00163125 prot_P60129 [chloroplast] + 0.00139477 prot_P61839 [chloroplast] + 0.00161446 prot_P62095 [chloroplast] + 0.00152104 prot_P62100 [chloroplast] + 0.00138054 prot_P62109 [chloroplast] + 0.00172321 prot_P62113 [chloroplast] -> O2, oxygen [chloroplast] + 4 H+, proton [thylakoidLumen] + 2 Plastoquinol-9 [chloroplast]
   Genes: ATTanz_1_CG10190 and ATTanz_1_CG10500 and ATTanz_1_CG10930 and ATTanz_1_CG11040 and ATTanz_1_1G15490 and ATTanz_1_1G42390 and ATTanz_1_1G59910 and ATTanz_1_1G70640 and ATTanz_1_2G14190 and ATTanz_1_2G29960 and ATTanz_1_3G30260 and ATTanz_1_4G14150 and ATTanz_1_5G66040 and AtCg00070 and AtCg00080 and AtCg00220 and AtCg00270 and AtCg00300 and AtCg00550 and AtCg00560 and AtCg00570 and AtCg00580 and AtCg00690 and AtCg00700
   KEGG R09503; MetaNetX MNXR112923

2611. photosystem II, EC 1.10.3.9
   2 H2O, water [chloroplast] + 4 H+, proton [chloroplast] + 4 Photon [chloroplast] + 2 Plastoquinone-9 [chloroplast] + 0.00847227 prot_G00024 [chloroplast] + 0.00585607 prot_G00137 [chloroplast] + 0.00852701 prot_G00232 [chloroplast] + 0.0043989 prot_G00284 [chloroplast] + 0.00411388 prot_G00503 [chloroplast] + 0.00354605 prot_G00579 [chloroplast] + 0.00334461 prot_G00816 [chloroplast] + 0.00747528 prot_G01199 [chloroplast] + 0.0106338 prot_G01365 [chloroplast] + 0.0033811 prot_G01636 [chloroplast] + 0.0170967 prot_G01717 [chloroplast] + 0.0118793 prot_G01726 [chloroplast] + 0.014829 prot_G01779 [chloroplast] + 0.0144323 prot_P56761 [chloroplast] + 0.00342562 prot_P56779 [chloroplast] + 0.00150243 prot_P56781 [chloroplast] + 0.0025454 prot_P56782 [chloroplast] + 0.00239724 prot_P56790 [chloroplast] + 0.00163125 prot_P60129 [chloroplast] + 0.00139477 prot_P61839 [chloroplast] + 0.00161446 prot_P62095 [chloroplast] + 0.00152104 prot_P62100 [chloroplast] + 0.00138054 prot_P62109 [chloroplast] + 0.00172321 prot_P62113 [chloroplast] -> O2, oxygen [chloroplast] + 4 H+, proton [thylakoidLumen] + 2 Plastoquinol-9 [chloroplast]
   Genes: ATTanz_1_CG10040 and ATTanz_1_CG10430 and ATTanz_1_CG11040 and ATTanz_1_CG11150 and ATTanz_1_1G15490 and ATTanz_1_1G42390 and ATTanz_1_1G59910 and ATTanz_1_1G70640 and ATTanz_1_2G14190 and ATTanz_1_2G29960 and ATTanz_1_3G30260 and ATTanz_1_4G14150 and ATTanz_1_5G66040 and AtCg00070 and AtCg00080 and AtCg00220 and AtCg00270 and AtCg00300 and AtCg00550 and AtCg00560 and AtCg00570 and AtCg00580 and AtCg00690 and AtCg00700
   KEGG R09503; MetaNetX MNXR112923

2612. photosystem II, EC 1.10.3.9
   2 H2O, water [chloroplast] + 4 H+, proton [chloroplast] + 4 Photon [chloroplast] + 2 Plastoquinone-9 [chloroplast] + 0.00847227 prot_G00024 [chloroplast] + 0.00585607 prot_G00137 [chloroplast] + 0.00852701 prot_G00232 [chloroplast] + 0.0043989 prot_G00284 [chloroplast] + 0.00411388 prot_G00503 [chloroplast] + 0.00354605 prot_G00579 [chloroplast] + 0.00334461 prot_G00816 [chloroplast] + 0.00747528 prot_G01199 [chloroplast] + 0.0106338 prot_G01365 [chloroplast] + 0.0170967 prot_G01601 [chloroplast] + 0.0118793 prot_G01726 [chloroplast] + 0.0033811 prot_G01740 [chloroplast] + 0.014829 prot_G01779 [chloroplast] + 0.0144323 prot_P56761 [chloroplast] + 0.00342562 prot_P56779 [chloroplast] + 0.00150243 prot_P56781 [chloroplast] + 0.0025454 prot_P56782 [chloroplast] + 0.00239724 prot_P56790 [chloroplast] + 0.00163125 prot_P60129 [chloroplast] + 0.00139477 prot_P61839 [chloroplast] + 0.00161446 prot_P62095 [chloroplast] + 0.00152104 prot_P62100 [chloroplast] + 0.00138054 prot_P62109 [chloroplast] + 0.00172321 prot_P62113 [chloroplast] -> O2, oxygen [chloroplast] + 4 H+, proton [thylakoidLumen] + 2 Plastoquinol-9 [chloroplast]
   Genes: ATTanz_1_CG10040 and ATTanz_1_CG10430 and ATTanz_1_CG11030 and ATTanz_1_CG11160 and ATTanz_1_1G15490 and ATTanz_1_1G42390 and ATTanz_1_1G59910 and ATTanz_1_1G70640 and ATTanz_1_2G14190 and ATTanz_1_2G29960 and ATTanz_1_3G30260 and ATTanz_1_4G14150 and ATTanz_1_5G66040 and AtCg00070 and AtCg00080 and AtCg00220 and AtCg00270 and AtCg00300 and AtCg00550 and AtCg00560 and AtCg00570 and AtCg00580 and AtCg00690 and AtCg00700
   KEGG R09503; MetaNetX MNXR112923

2613. photosystem II, EC 1.10.3.9
   2 H2O, water [chloroplast] + 4 H+, proton [chloroplast] + 4 Photon [chloroplast] + 2 Plastoquinone-9 [chloroplast] + 0.00847227 prot_G00024 [chloroplast] + 0.00585607 prot_G00137 [chloroplast] + 0.00852701 prot_G00232 [chloroplast] + 0.0043989 prot_G00284 [chloroplast] + 0.00411388 prot_G00503 [chloroplast] + 0.00354605 prot_G00579 [chloroplast] + 0.00334461 prot_G00816 [chloroplast] + 0.00721216 prot_G01079 [chloroplast] + 0.0106338 prot_G01365 [chloroplast] + 0.0118793 prot_G01589 [chloroplast] + 0.0170967 prot_G01673 [chloroplast] + 0.0033811 prot_G01684 [chloroplast] + 0.0266649 prot_G01696 [chloroplast] + 0.0144323 prot_P56761 [chloroplast] + 0.00342562 prot_P56779 [chloroplast] + 0.00150243 prot_P56781 [chloroplast] + 0.0025454 prot_P56782 [chloroplast] + 0.00239724 prot_P56790 [chloroplast] + 0.00163125 prot_P60129 [chloroplast] + 0.00139477 prot_P61839 [chloroplast] + 0.00161446 prot_P62095 [chloroplast] + 0.00152104 prot_P62100 [chloroplast] + 0.00138054 prot_P62109 [chloroplast] + 0.00172321 prot_P62113 [chloroplast] -> O2, oxygen [chloroplast] + 4 H+, proton [thylakoidLumen] + 2 Plastoquinol-9 [chloroplast]
   Genes: ATTanz_1_CG10300 and ATTanz_1_CG10590 and ATTanz_1_CG11250 and ATTanz_1_CG11570 and ATTanz_1_1G15490 and ATTanz_1_1G42390 and ATTanz_1_1G59910 and ATTanz_1_1G70640 and ATTanz_1_2G14190 and ATTanz_1_2G29960 and ATTanz_1_3G30260 and ATTanz_1_4G28350 and ATTanz_1_5G66040 and AtCg00070 and AtCg00080 and AtCg00220 and AtCg00270 and AtCg00300 and AtCg00550 and AtCg00560 and AtCg00570 and AtCg00580 and AtCg00690 and AtCg00700
   KEGG R09503; MetaNetX MNXR112923

2614. photosystem II, EC 1.10.3.9
   2 H2O, water [chloroplast] + 4 H+, proton [chloroplast] + 4 Photon [chloroplast] + 2 Plastoquinone-9 [chloroplast] + 0.00847227 prot_G00024 [chloroplast] + 0.00585607 prot_G00137 [chloroplast] + 0.00852701 prot_G00232 [chloroplast] + 0.0043989 prot_G00284 [chloroplast] + 0.00411388 prot_G00503 [chloroplast] + 0.00354605 prot_G00579 [chloroplast] + 0.00334461 prot_G00816 [chloroplast] + 0.00747528 prot_G01199 [chloroplast] + 0.0106338 prot_G01365 [chloroplast] + 0.0033811 prot_G01568 [chloroplast] + 0.0170967 prot_G01673 [chloroplast] + 0.0118793 prot_G01726 [chloroplast] + 0.014829 prot_G01779 [chloroplast] + 0.0144323 prot_P56761 [chloroplast] + 0.00342562 prot_P56779 [chloroplast] + 0.00150243 prot_P56781 [chloroplast] + 0.0025454 prot_P56782 [chloroplast] + 0.00239724 prot_P56790 [chloroplast] + 0.00163125 prot_P60129 [chloroplast] + 0.00139477 prot_P61839 [chloroplast] + 0.00161446 prot_P62095 [chloroplast] + 0.00152104 prot_P62100 [chloroplast] + 0.00138054 prot_P62109 [chloroplast] + 0.00172321 prot_P62113 [chloroplast] -> O2, oxygen [chloroplast] + 4 H+, proton [thylakoidLumen] + 2 Plastoquinol-9 [chloroplast]
   Genes: ATTanz_1_CG10040 and ATTanz_1_CG10430 and ATTanz_1_CG10940 and ATTanz_1_CG11250 and ATTanz_1_1G15490 and ATTanz_1_1G42390 and ATTanz_1_1G59910 and ATTanz_1_1G70640 and ATTanz_1_2G14190 and ATTanz_1_2G29960 and ATTanz_1_3G30260 and ATTanz_1_4G14150 and ATTanz_1_5G66040 and AtCg00070 and AtCg00080 and AtCg00220 and AtCg00270 and AtCg00300 and AtCg00550 and AtCg00560 and AtCg00570 and AtCg00580 and AtCg00690 and AtCg00700
   KEGG R09503; MetaNetX MNXR112923

2615. photosystem II, EC 1.10.3.9
   2 H2O, water [chloroplast] + 4 H+, proton [chloroplast] + 4 Photon [chloroplast] + 2 Plastoquinone-9 [chloroplast] + 0.00847227 prot_G00024 [chloroplast] + 0.00585607 prot_G00137 [chloroplast] + 0.00852701 prot_G00232 [chloroplast] + 0.0043989 prot_G00284 [chloroplast] + 0.00411388 prot_G00503 [chloroplast] + 0.00354605 prot_G00579 [chloroplast] + 0.00334461 prot_G00816 [chloroplast] + 0.00747528 prot_G01199 [chloroplast] + 0.0106338 prot_G01365 [chloroplast] + 0.0170967 prot_G01639 [chloroplast] + 0.0033811 prot_G01664 [chloroplast] + 0.0118793 prot_G01726 [chloroplast] + 0.014829 prot_G01779 [chloroplast] + 0.0144323 prot_P56761 [chloroplast] + 0.00342562 prot_P56779 [chloroplast] + 0.00150243 prot_P56781 [chloroplast] + 0.0025454 prot_P56782 [chloroplast] + 0.00239724 prot_P56790 [chloroplast] + 0.00163125 prot_P60129 [chloroplast] + 0.00139477 prot_P61839 [chloroplast] + 0.00161446 prot_P62095 [chloroplast] + 0.00152104 prot_P62100 [chloroplast] + 0.00138054 prot_P62109 [chloroplast] + 0.00172321 prot_P62113 [chloroplast] -> O2, oxygen [chloroplast] + 4 H+, proton [thylakoidLumen] + 2 Plastoquinol-9 [chloroplast]
   Genes: ATTanz_1_CG10040 and ATTanz_1_CG10430 and ATTanz_1_CG10930 and ATTanz_1_CG11260 and ATTanz_1_1G15490 and ATTanz_1_1G42390 and ATTanz_1_1G59910 and ATTanz_1_1G70640 and ATTanz_1_2G14190 and ATTanz_1_2G29960 and ATTanz_1_3G30260 and ATTanz_1_4G14150 and ATTanz_1_5G66040 and AtCg00070 and AtCg00080 and AtCg00220 and AtCg00270 and AtCg00300 and AtCg00550 and AtCg00560 and AtCg00570 and AtCg00580 and AtCg00690 and AtCg00700
   KEGG R09503; MetaNetX MNXR112923

2616. photosystem II, EC 1.10.3.9
   2 H2O, water [chloroplast] + 4 H+, proton [chloroplast] + 4 Photon [chloroplast] + 2 Plastoquinone-9 [chloroplast] + 0.00847227 prot_G00024 [chloroplast] + 0.00585607 prot_G00137 [chloroplast] + 0.00852701 prot_G00232 [chloroplast] + 0.0043989 prot_G00284 [chloroplast] + 0.00411388 prot_G00503 [chloroplast] + 0.00354605 prot_G00579 [chloroplast] + 0.00334461 prot_G00816 [chloroplast] + 0.00747528 prot_G01199 [chloroplast] + 0.0106338 prot_G01365 [chloroplast] + 0.0162694 prot_G01576 [chloroplast] + 0.0033811 prot_G01722 [chloroplast] + 0.0118793 prot_G01726 [chloroplast] + 0.014829 prot_G01779 [chloroplast] + 0.0144323 prot_P56761 [chloroplast] + 0.00342562 prot_P56779 [chloroplast] + 0.00150243 prot_P56781 [chloroplast] + 0.0025454 prot_P56782 [chloroplast] + 0.00239724 prot_P56790 [chloroplast] + 0.00163125 prot_P60129 [chloroplast] + 0.00139477 prot_P61839 [chloroplast] + 0.00161446 prot_P62095 [chloroplast] + 0.00152104 prot_P62100 [chloroplast] + 0.00138054 prot_P62109 [chloroplast] + 0.00172321 prot_P62113 [chloroplast] -> O2, oxygen [chloroplast] + 4 H+, proton [thylakoidLumen] + 2 Plastoquinol-9 [chloroplast]
   Genes: ATTanz_1_CG10040 and ATTanz_1_CG10430 and ATTanz_1_CG10730 and ATTanz_1_CG11460 and ATTanz_1_1G15490 and ATTanz_1_1G42390 and ATTanz_1_1G59910 and ATTanz_1_1G70640 and ATTanz_1_2G14190 and ATTanz_1_2G29960 and ATTanz_1_3G30260 and ATTanz_1_4G14150 and ATTanz_1_5G66040 and AtCg00070 and AtCg00080 and AtCg00220 and AtCg00270 and AtCg00300 and AtCg00550 and AtCg00560 and AtCg00570 and AtCg00580 and AtCg00690 and AtCg00700
   KEGG R09503; MetaNetX MNXR112923

Subsystem: Lightreactions